One subsystem of Enterococcus faecalis ATCC 29212 (maitevs/proyecto_redes), a genome-scale metabolic model of Enterococcus faecalis ATCC 29212: 3 reactions and 3 genes.
The model file names no subsystems; reactions are grouped by the subsystem or pathway that their identifiers have in BiGG, VMH, KEGG or MetaCyc, so a group may be only a fragment of its pathway.

- 2-Hydroxymuconate ⇌ 4-Oxalocrotonate in the cytosol. 4-oxalocrotonate tautomerase, encoded by WP_002380845.1 or BQ6123_RS13545.
- H2O + H+ + 4-Oxalocrotonate ⇌ 4-Hydroxy-2-oxopentanoate + CO2 in the cytosol. 4-Oxalocrotonate decarboxylase, encoded by WP_002355939.1.
- 2-Polyprenylphenol + CO2 ⇌ 4-Hydroxy-3-polyprenylbenzoate + H+ in the cytosol. 4-hydroxy-3-polyprenylbenzoate carboxy-lyase, encoded by WP_002355939.1.

Subsystem: Benzoate degradation